One subsystem of Model Exported from COBRA Toolbox (hongzhonglu/yeast_GEM_multi_omics_analysis), a genome-scale metabolic model of Saccharomyces cerevisiae S288C: 49 reactions.

1. 1D-myo-inositol 1,3,4,5,6-pentakisphosphate diffusion
   myo-inositol 1,3,4,5,6-pentakisphosphate (s_1156) <-> myo-inositol 1,3,4,5,6-pentakisphosphate (s_1157)  (cytoplasm)

2. 2-oxoglutarate transport
   2-oxoglutarate (s_0180) <-> 2-oxoglutarate (s_0183)  (cytoplasm)

3. acetate transport
   acetate (s_0362) <-> acetate (s_0366)  (cytoplasm)

4. acetyl-CoA transport
   acetyl-CoA (s_0373) <-> acetyl-CoA (s_0377)  (cytoplasm)

5. ADP transport
   ADP (s_0394) <-> ADP (s_0398)  (cytoplasm)

6. AMP transport
   AMP (s_0425) <-> AMP (s_0423)  (cytoplasm)

7. ATP diffusion
   ATP (s_0434) <-> ATP (s_0438)  (cytoplasm)

8. bicarbonate transport
   bicarbonate (s_0445) <-> bicarbonate (s_0448)  (cytoplasm)

9. CDP transport
   CDP (s_0467) <-> CDP (s_0468)  (cytoplasm)

10. CO2 transport
   CO2 (s_0461) <-> CO2 (s_0456)  (cytoplasm)

11. coenzyme A transport
   CoA (s_0529) <-> CoA (s_0533)  (cytoplasm)

12. dADP transport
   dADP (s_0582) <-> dADP (s_0583)  (cytoplasm)

13. dCDP transport
   dCDP (s_0587) <-> dCDP (s_0588)  (cytoplasm)

14. deamino-NAD+ diffusion
   deamido-NAD(+) (s_0591) <-> deamido-NAD(+) (s_0593)  (cytoplasm)

15. dGDP transport
   dGDP (s_0613) <-> dGDP (s_0614)  (cytoplasm)

16. dUDP diffusion
   dUDP (s_0652) <-> dUDP (s_0653)  (cytoplasm)

17. dUMP transport
   dUMP (s_0654) <-> dUMP (s_0655)  (cytoplasm)

18. GDP transport
   GDP (s_0739) <-> GDP (s_0742)  (cytoplasm)

19. H+ diffusion
   H+ (s_0794) <-> H+ (s_0800)  (cytoplasm)

20. hydrogen peroxide transport
   hydrogen peroxide (s_0837) <-> hydrogen peroxide (s_0839)  (cytoplasm)

21. inositol hexakisphosphate transport
   myo-inositol hexakisphosphate (s_1158) <-> myo-inositol hexakisphosphate (s_1159)  (cytoplasm)

22. L-glutamate transport
   L-glutamate (s_0991) <-> L-glutamate (s_0994)  (cytoplasm)

23. L-glutamine transport
   L-glutamine (s_0999) <-> L-glutamine (s_1001)  (cytoplasm)

24. nicotinamide diffusion
   nicotinamide (s_1216) <-> nicotinamide (s_1217)  (cytoplasm)

25. NMN transport
   NMN (s_1224) <-> NMN (s_1227)  (cytoplasm)

26. UMP transport
   UMP (s_1545) <-> UMP (s_1548)  (cytoplasm)

27. water diffusion
   H2O (s_0803) <-> H2O (s_0808)  (cytoplasm)

28. 1-phosphatidyl-1D-myo-inositol 4,5-bisphosphate (1-16:0, 2-16:1) transport, nucleus-cytoplasm
   1-phosphatidyl-1D-myo-inositol 4,5-bisphosphate (1-16:0, 2-16:1) (s_3400) <-> 1-phosphatidyl-1D-myo-inositol 4,5-bisphosphate (1-16:0, 2-16:1) (s_3496)  (cytoplasm)

29. 1-phosphatidyl-1D-myo-inositol 4,5-bisphosphate (1-16:1, 2-16:1) transport, nucleus-cytoplasm
   1-phosphatidyl-1D-myo-inositol 4,5-bisphosphate (1-16:1, 2-16:1) (s_3401) <-> 1-phosphatidyl-1D-myo-inositol 4,5-bisphosphate (1-16:1, 2-16:1) (s_3499)  (cytoplasm)

30. 1-phosphatidyl-1D-myo-inositol 4,5-bisphosphate (1-18:0, 2-16:1) transport, nucleus-cytoplasm
   1-phosphatidyl-1D-myo-inositol 4,5-bisphosphate (1-18:0, 2-16:1) (s_3402) <-> 1-phosphatidyl-1D-myo-inositol 4,5-bisphosphate (1-18:0, 2-16:1) (s_3501)  (cytoplasm)

31. 1-phosphatidyl-1D-myo-inositol 4,5-bisphosphate (1-18:1, 2-16:1) transport, nucleus-cytoplasm
   1-phosphatidyl-1D-myo-inositol 4,5-bisphosphate (1-18:1, 2-16:1) (s_3403) <-> 1-phosphatidyl-1D-myo-inositol 4,5-bisphosphate (1-18:1, 2-16:1) (s_3503)  (cytoplasm)

32. 1-phosphatidyl-1D-myo-inositol 4,5-bisphosphate (1-16:0, 2-18:1) transport, nucleus-cytoplasm
   1-phosphatidyl-1D-myo-inositol 4,5-bisphosphate (1-16:0, 2-18:1) (s_3404) <-> 1-phosphatidyl-1D-myo-inositol 4,5-bisphosphate (1-16:0, 2-18:1) (s_3505)  (cytoplasm)

33. 1-phosphatidyl-1D-myo-inositol 4,5-bisphosphate (1-16:1, 2-18:1) transport, nucleus-cytoplasm
   1-phosphatidyl-1D-myo-inositol 4,5-bisphosphate (1-16:1, 2-18:1) (s_3405) <-> 1-phosphatidyl-1D-myo-inositol 4,5-bisphosphate (1-16:1, 2-18:1) (s_3507)  (cytoplasm)

34. 1-phosphatidyl-1D-myo-inositol 4,5-bisphosphate (1-18:0, 2-18:1) transport, nucleus-cytoplasm
   1-phosphatidyl-1D-myo-inositol 4,5-bisphosphate (1-18:0, 2-18:1) (s_3406) <-> 1-phosphatidyl-1D-myo-inositol 4,5-bisphosphate (1-18:0, 2-18:1) (s_3509)  (cytoplasm)

35. 1-phosphatidyl-1D-myo-inositol 4,5-bisphosphate (1-18:1, 2-18:1) transport, nucleus-cytoplasm
   1-phosphatidyl-1D-myo-inositol 4,5-bisphosphate (1-18:1, 2-18:1) (s_3407) <-> 1-phosphatidyl-1D-myo-inositol 4,5-bisphosphate (1-18:1, 2-18:1) (s_3511)  (cytoplasm)

36. diglyceride (1-16:0, 2-16:1) transport, nucleus-cytoplasm
   diglyceride (1-16:0, 2-16:1) (s_3513) <-> diglyceride (1-16:0, 2-16:1) (s_3497)  (cytoplasm)

37. diglyceride (1-16:1, 2-16:1) transport, nucleus-cytoplasm
   diglyceride (1-16:1, 2-16:1) (s_3514) <-> diglyceride (1-16:1, 2-16:1) (s_3500)  (cytoplasm)

38. diglyceride (1-18:0, 2-16:1) transport, nucleus-cytoplasm
   diglyceride (1-18:0, 2-16:1) (s_3515) <-> diglyceride (1-18:0, 2-16:1) (s_3502)  (cytoplasm)

39. diglyceride (1-18:1, 2-16:1) transport, nucleus-cytoplasm
   diglyceride (1-18:1, 2-16:1) (s_3516) <-> diglyceride (1-18:1, 2-16:1) (s_3504)  (cytoplasm)

40. diglyceride (1-16:0, 2-18:1) transport, nucleus-cytoplasm
   diglyceride (1-16:0, 2-18:1) (s_3517) <-> diglyceride (1-16:0, 2-18:1) (s_3506)  (cytoplasm)

41. diglyceride (1-16:1, 2-18:1) transport, nucleus-cytoplasm
   diglyceride (1-16:1, 2-18:1) (s_3518) <-> diglyceride (1-16:1, 2-18:1) (s_3508)  (cytoplasm)

42. diglyceride (1-18:0, 2-18:1) transport, nucleus-cytoplasm
   diglyceride (1-18:0, 2-18:1) (s_3519) <-> diglyceride (1-18:0, 2-18:1) (s_3510)  (cytoplasm)

43. diglyceride (1-18:1, 2-18:1) transport, nucleus-cytoplasm
   diglyceride (1-18:1, 2-18:1) (s_3520) <-> diglyceride (1-18:1, 2-18:1) (s_3512)  (cytoplasm)

44. ADP-ribose transport
   ADP-ribose (s_3761) <-> ADP-ribose (s_0402)  (cytoplasm)
   Note: added after Gapfilling (PR #185); unknown transporter

45. UDP transport
   UDP (s_1538) <-> UDP (s_1540)  (cytoplasm)
   Note: added after Gapfilling (PR #185); unknown transporter

46. TRX1 disulphide transport
   TRX1 disulphide (s_1620) <-> TRX1 disulphide (s_1622)  (cytoplasm)

47. (R)-acetoin transport
   (R)-acetoin (s_0020) + H+ (s_0794) <-> H+ (s_0800) + (R)-acetoin (s_3751)  (cytoplasm)
   Note: added after Gapfilling (PR #185); unknown transporter

48. S-adenosyl-L-methionine transport
   S-adenosyl-L-methionine (s_1416) <-> S-adenosyl-L-methionine (s_3818)  (cytoplasm)

49. polyphosphate transport, c-n
   H+ (s_0794) + polyphosphate (s_4018) <-> H+ (s_0800) + polyphosphate (s_4292)  (cytoplasm)
   Note: Volatile esters and polyphosphate curation (PR #337)

Subsystem: Transport [c, n]